One subsystem of KBase model GCF_000193395.1, a genome-scale metabolic model of Prevotella denticola F0289: 11 reactions and 13 genes.
The model file names no subsystems; reactions are grouped by the subsystem or pathway that their identifiers have in BiGG, VMH, KEGG or MetaCyc, so a group may be only a fragment of its pathway.

1. N-Acetylneuraminate pyruvate-lyase (N-acetyl-D-mannosamine-forming), EC 2.7.1.59, 4.1.3.3, 4.2.1.66
   Neu5Ac <-> Pyruvate + N-Acetyl-D-mannosamine  (cytosol)
   Genes: HMPREF9137_RS11370

2. N-acetyl-D-glucosamine 2-epimerase, EC 2.7.1.59, 5.1.3.8
   N-Acetyl-D-glucosamine <-> N-Acetyl-D-mannosamine  (cytosol)
   Genes: HMPREF9137_RS09095 and HMPREF9137_RS06370

3. UDP-N-acetyl-D-glucosamine 2-epimerase, EC 3.2.1.183, 5.1.3.14
   H2O + UDP-N-acetylglucosamine -> UDP + N-Acetyl-D-mannosamine  (cytosol)
   Genes: HMPREF9137_RS05350

4. UDP-N-acetyl-D-glucosamine 4-epimerase, EC 5.1.3.2, 5.1.3.7
   UDP-N-acetylglucosamine <-> UDP-N-acetyl-D-galactosamine  (cytosol)
   Genes: HMPREF9137_RS06485 and HMPREF9137_RS11045

5. UDP-N-acetyl-D-glucosamine 2-epimerase, EC 5.1.3.14
   UDP-N-acetylglucosamine <-> UDP-N-acetyl-D-mannosamine  (cytosol)
   Genes: HMPREF9137_RS05350

6. UDP-N-acetylmuramate:NADP+ oxidoreductase, EC 1.1.1.158, 1.3.1.98
   NADP + UDP-MurNAc <-> NADPH + H+ + UDP-N-acetylglucosamine enolpyruvate  (cytosol)
   Genes: HMPREF9137_RS00875

7. Phosphoenolpyruvate:UDP-N-acetyl-D-glucosamine 1-carboxyvinyl-transferase, EC 2.5.1.7
   UDP-N-acetylglucosamine + Phosphoenolpyruvate <-> Phosphate + UDP-N-acetylglucosamine enolpyruvate  (cytosol)
   Genes: HMPREF9137_RS03885

8. chitobiose N-acetylglucosaminohydrolase, EC 3.2.1.52
   H2O + Chitobiose -> 2 N-Acetyl-D-glucosamine  (cytosol)
   Genes: HMPREF9137_RS00955 and HMPREF9137_RS10685

9. D-Glucosamine 1-phosphate 1,6-phosphomutase, EC 5.4.2.10
   D-Glucosamine1-phosphate <-> D-Glucosamine phosphate  (cytosol)
   Genes: HMPREF9137_RS07070

10. D-glucosamine-6-phosphate aminohydrolase (ketol isomerizing), EC 3.5.99.6
   H2O + D-Glucosamine phosphate -> NH3 + D-fructose-6-phosphate  (cytosol)
   Genes: HMPREF9137_RS08940 and HMPREF9137_RS08945

11. Acetyl-CoA:D-glucosamine-1-phosphate N-acetyltransferase, EC 2.3.1.157
   Acetyl-CoA + D-Glucosamine1-phosphate -> CoA + H+ + N-Acetyl-D-glucosamine1-phosphate  (cytosol)

Subsystem: Amino sugar and nucleotide sugar metabolism